One subsystem of Lactobacillus backii strain TMW 1.1989 (Tjmoutinho/Lactobacillus), a genome-scale metabolic model of Loigolactobacillus backii: 7 reactions and 8 genes.
The model file names no subsystems; reactions are grouped by the subsystem or pathway that their identifiers have in BiGG, VMH, KEGG or MetaCyc, so a group may be only a fragment of its pathway.

reaction | equation | compartment | EC | gene rule | PMID
UTP:D-Tagatose 6-phosphate 1-phosphotransferase | UTP + D-Tagatose 6-phosphate <=> UDP + H+ + D-Tagatose 1,6-biphosphate | cytosol | 2.7.1.11 | 375175_._20_._peg_._1290 or 375175_._20_._peg_._2241 | -
CTP:D-Tagatose 6-phosphate 1-phosphotransferase | CTP + D-Tagatose 6-phosphate <=> H+ + CDP + D-Tagatose 1,6-biphosphate | cytosol | 2.7.1.11 | 375175_._20_._peg_._1290 or 375175_._20_._peg_._2241 | -
ATP:D-tagatose-6-phosphate 1-phosphotransferase | ATP + D-Tagatose 6-phosphate <=> ADP + H+ + D-Tagatose 1,6-biphosphate | cytosol | 2.7.1.11, 2.7.1.144, 2.7.1.56 | 375175_._20_._peg_._2081 or 375175_._20_._peg_._1808 or (375175_._20_._peg_._1290 or 375175_._20_._peg_._2241) | -
ITP:D-Tagatose 6-phosphate 1-phosphotransferase | ITP + D-Tagatose 6-phosphate <=> H+ + IDP + D-Tagatose 1,6-biphosphate | cytosol | 2.7.1.11 | 375175_._20_._peg_._1290 or 375175_._20_._peg_._2241 | -
UDPglucose 4-epimerase | UDP-glucose <=> UDP-galactose | cytosol | 5.1.3.2 | 375175_._20_._peg_._1095 or 375175_._20_._peg_._1421 | -
UDP-D-galactopyranose furanomutase | UDP-galactose <=> UDP-D-galacto-1,4-furanose | cytosol | 5.4.99.9 | 375175_._20_._peg_._1471 | -
UTP:alpha-D-galactose-1-phosphate uridylyltransferase | UTP + D-Galactose 1-phosphate <=> PPi + UDP-galactose | cytosol | 2.7.7.10 | 375175_._20_._peg_._120 | -

Genes: 375175_._20_._peg_._1290, 375175_._20_._peg_._2241, 375175_._20_._peg_._2081, 375175_._20_._peg_._1808, 375175_._20_._peg_._1095, 375175_._20_._peg_._1421, 375175_._20_._peg_._1471, 375175_._20_._peg_._120

Subsystem: Galactose metabolism